TFA model of The Consensus Genome-Scale Metabolic Model of Yeast (SchubertP/DeleteriousGenes): Reactions with no subsystem (part 17 of 21)
Organism: Saccharomyces cerevisiae S288C
3649 reactions.

2895. transformed Gibbs energy of reaction for tx_pi_m2mm (V_DRG_tx_pi_m2mm)
   ∆rG' for R_tx_pi_m2mm + ∆rG' reverse coupling for R_tx_pi_m2mm ⇌ ∆rG' forward coupling for R_tx_pi_m2mm  (cytoplasm)

2896. forward use variable for tx_pi_m2mm (V_FU_tx_pi_m2mm)
   1000 flux forward coupling for R_tx_pi_m2mm → 1000 ∆rG' forward coupling for R_tx_pi_m2mm + simultaneous use for R_tx_pi_m2mm  (cytoplasm)

2897. reverse use variable for tx_pmtcoa_c2erm (V_RU_tx_pmtcoa_c2erm)
   1000 flux reverse coupling for R_tx_pmtcoa_c2erm → 1000 ∆rG' reverse coupling for R_tx_pmtcoa_c2erm + simultaneous use for R_tx_pmtcoa_c2erm  (cytoplasm)

2898. transformed Gibbs energy of reaction for tx_pmtcoa_c2erm (V_DRG_tx_pmtcoa_c2erm)
   ∆rG' for R_tx_pmtcoa_c2erm + ∆rG' reverse coupling for R_tx_pmtcoa_c2erm ⇌ ∆rG' forward coupling for R_tx_pmtcoa_c2erm  (cytoplasm)

2899. forward use variable for tx_pmtcoa_c2erm (V_FU_tx_pmtcoa_c2erm)
   1000 flux forward coupling for R_tx_pmtcoa_c2erm → 1000 ∆rG' forward coupling for R_tx_pmtcoa_c2erm + simultaneous use for R_tx_pmtcoa_c2erm  (cytoplasm)

2900. reverse use variable for tx_pmtcoa_c2lp (V_RU_tx_pmtcoa_c2lp)
   1000 flux reverse coupling for R_tx_pmtcoa_c2lp → 1000 ∆rG' reverse coupling for R_tx_pmtcoa_c2lp + simultaneous use for R_tx_pmtcoa_c2lp  (cytoplasm)

2901. transformed Gibbs energy of reaction for tx_pmtcoa_c2lp (V_DRG_tx_pmtcoa_c2lp)
   ∆rG' for R_tx_pmtcoa_c2lp + ∆rG' reverse coupling for R_tx_pmtcoa_c2lp ⇌ ∆rG' forward coupling for R_tx_pmtcoa_c2lp  (cytoplasm)

2902. forward use variable for tx_pmtcoa_c2lp (V_FU_tx_pmtcoa_c2lp)
   1000 flux forward coupling for R_tx_pmtcoa_c2lp → 1000 ∆rG' forward coupling for R_tx_pmtcoa_c2lp + simultaneous use for R_tx_pmtcoa_c2lp  (cytoplasm)

2903. reverse use variable for tx_ppal_c2e (V_RU_tx_ppal_c2e)
   1000 flux reverse coupling for R_tx_ppal_c2e → 1000 ∆rG' reverse coupling for R_tx_ppal_c2e + simultaneous use for R_tx_ppal_c2e  (cytoplasm)

2904. transformed Gibbs energy of reaction for tx_ppal_c2e (V_DRG_tx_ppal_c2e)
   ∆rG' for R_tx_ppal_c2e + ∆rG' reverse coupling for R_tx_ppal_c2e ⇌ ∆rG' forward coupling for R_tx_ppal_c2e  (cytoplasm)

2905. forward use variable for tx_ppal_c2e (V_FU_tx_ppal_c2e)
   1000 flux forward coupling for R_tx_ppal_c2e → 1000 ∆rG' forward coupling for R_tx_ppal_c2e + simultaneous use for R_tx_ppal_c2e  (cytoplasm)

2906. reverse use variable for tx_ppcoa_p2m (V_RU_tx_ppcoa_p2m)
   1000 flux reverse coupling for R_tx_ppcoa_p2m → 1000 ∆rG' reverse coupling for R_tx_ppcoa_p2m + simultaneous use for R_tx_ppcoa_p2m  (cytoplasm)

2907. transformed Gibbs energy of reaction for tx_ppcoa_p2m (V_DRG_tx_ppcoa_p2m)
   ∆rG' for R_tx_ppcoa_p2m + ∆rG' reverse coupling for R_tx_ppcoa_p2m ⇌ ∆rG' forward coupling for R_tx_ppcoa_p2m  (cytoplasm)

2908. forward use variable for tx_ppcoa_p2m (V_FU_tx_ppcoa_p2m)
   1000 flux forward coupling for R_tx_ppcoa_p2m → 1000 ∆rG' forward coupling for R_tx_ppcoa_p2m + simultaneous use for R_tx_ppcoa_p2m  (cytoplasm)

2909. reverse use variable for tx_ppi_m2mm (V_RU_tx_ppi_m2mm)
   1000 flux reverse coupling for R_tx_ppi_m2mm → 1000 ∆rG' reverse coupling for R_tx_ppi_m2mm + simultaneous use for R_tx_ppi_m2mm  (cytoplasm)

2910. transformed Gibbs energy of reaction for tx_ppi_m2mm (V_DRG_tx_ppi_m2mm)
   ∆rG' for R_tx_ppi_m2mm + ∆rG' reverse coupling for R_tx_ppi_m2mm ⇌ ∆rG' forward coupling for R_tx_ppi_m2mm  (cytoplasm)

2911. forward use variable for tx_ppi_m2mm (V_FU_tx_ppi_m2mm)
   1000 flux forward coupling for R_tx_ppi_m2mm → 1000 ∆rG' forward coupling for R_tx_ppi_m2mm + simultaneous use for R_tx_ppi_m2mm  (cytoplasm)

2912. reverse use variable for tx_ppoh_c2e (V_RU_tx_ppoh_c2e)
   1000 flux reverse coupling for R_tx_ppoh_c2e → 1000 ∆rG' reverse coupling for R_tx_ppoh_c2e + simultaneous use for R_tx_ppoh_c2e  (cytoplasm)

2913. transformed Gibbs energy of reaction for tx_ppoh_c2e (V_DRG_tx_ppoh_c2e)
   ∆rG' for R_tx_ppoh_c2e + ∆rG' reverse coupling for R_tx_ppoh_c2e ⇌ ∆rG' forward coupling for R_tx_ppoh_c2e  (cytoplasm)

2914. forward use variable for tx_ppoh_c2e (V_FU_tx_ppoh_c2e)
   1000 flux forward coupling for R_tx_ppoh_c2e → 1000 ∆rG' forward coupling for R_tx_ppoh_c2e + simultaneous use for R_tx_ppoh_c2e  (cytoplasm)

2915. reverse use variable for tx_ppoh_m2c (V_RU_tx_ppoh_m2c)
   1000 flux reverse coupling for R_tx_ppoh_m2c → 1000 ∆rG' reverse coupling for R_tx_ppoh_m2c + simultaneous use for R_tx_ppoh_m2c  (cytoplasm)

2916. transformed Gibbs energy of reaction for tx_ppoh_m2c (V_DRG_tx_ppoh_m2c)
   ∆rG' for R_tx_ppoh_m2c + ∆rG' reverse coupling for R_tx_ppoh_m2c ⇌ ∆rG' forward coupling for R_tx_ppoh_m2c  (cytoplasm)

2917. forward use variable for tx_ppoh_m2c (V_FU_tx_ppoh_m2c)
   1000 flux forward coupling for R_tx_ppoh_m2c → 1000 ∆rG' forward coupling for R_tx_ppoh_m2c + simultaneous use for R_tx_ppoh_m2c  (cytoplasm)

2918. reverse use variable for tx_s_4245_c2e (V_RU_tx_s_4245_c2e)
   1000 flux reverse coupling for R_tx_s_4245_c2e → 1000 ∆rG' reverse coupling for R_tx_s_4245_c2e + simultaneous use for R_tx_s_4245_c2e  (cytoplasm)

2919. transformed Gibbs energy of reaction for tx_s_4245_c2e (V_DRG_tx_s_4245_c2e)
   ∆rG' for R_tx_s_4245_c2e + ∆rG' reverse coupling for R_tx_s_4245_c2e ⇌ ∆rG' forward coupling for R_tx_s_4245_c2e  (cytoplasm)

2920. forward use variable for tx_s_4245_c2e (V_FU_tx_s_4245_c2e)
   1000 flux forward coupling for R_tx_s_4245_c2e → 1000 ∆rG' forward coupling for R_tx_s_4245_c2e + simultaneous use for R_tx_s_4245_c2e  (cytoplasm)

2921. reverse use variable for tx_s_4245_m2c (V_RU_tx_s_4245_m2c)
   1000 flux reverse coupling for R_tx_s_4245_m2c → 1000 ∆rG' reverse coupling for R_tx_s_4245_m2c + simultaneous use for R_tx_s_4245_m2c  (cytoplasm)

2922. transformed Gibbs energy of reaction for tx_s_4245_m2c (V_DRG_tx_s_4245_m2c)
   ∆rG' for R_tx_s_4245_m2c + ∆rG' reverse coupling for R_tx_s_4245_m2c ⇌ ∆rG' forward coupling for R_tx_s_4245_m2c  (cytoplasm)

2923. forward use variable for tx_s_4245_m2c (V_FU_tx_s_4245_m2c)
   1000 flux forward coupling for R_tx_s_4245_m2c → 1000 ∆rG' forward coupling for R_tx_s_4245_m2c + simultaneous use for R_tx_s_4245_m2c  (cytoplasm)

2924. reverse use variable for tx_s_4250_p2c (V_RU_tx_s_4250_p2c)
   1000 flux reverse coupling for R_tx_s_4250_p2c → 1000 ∆rG' reverse coupling for R_tx_s_4250_p2c + simultaneous use for R_tx_s_4250_p2c  (cytoplasm)

2925. transformed Gibbs energy of reaction for tx_s_4250_p2c (V_DRG_tx_s_4250_p2c)
   ∆rG' for R_tx_s_4250_p2c + ∆rG' reverse coupling for R_tx_s_4250_p2c ⇌ ∆rG' forward coupling for R_tx_s_4250_p2c  (cytoplasm)

2926. forward use variable for tx_s_4250_p2c (V_FU_tx_s_4250_p2c)
   1000 flux forward coupling for R_tx_s_4250_p2c → 1000 ∆rG' forward coupling for R_tx_s_4250_p2c + simultaneous use for R_tx_s_4250_p2c  (cytoplasm)

2927. reverse use variable for tx_s_4288_c2e (V_RU_tx_s_4288_c2e)
   1000 flux reverse coupling for R_tx_s_4288_c2e → 1000 ∆rG' reverse coupling for R_tx_s_4288_c2e + simultaneous use for R_tx_s_4288_c2e  (cytoplasm)

2928. transformed Gibbs energy of reaction for tx_s_4288_c2e (V_DRG_tx_s_4288_c2e)
   ∆rG' for R_tx_s_4288_c2e + ∆rG' reverse coupling for R_tx_s_4288_c2e ⇌ ∆rG' forward coupling for R_tx_s_4288_c2e  (cytoplasm)

2929. forward use variable for tx_s_4288_c2e (V_FU_tx_s_4288_c2e)
   1000 flux forward coupling for R_tx_s_4288_c2e → 1000 ∆rG' forward coupling for R_tx_s_4288_c2e + simultaneous use for R_tx_s_4288_c2e  (cytoplasm)

2930. reverse use variable for tx_ser__L_c2er (V_RU_tx_ser__L_c2er)
   1000 flux reverse coupling for R_tx_ser__L_c2er → 1000 ∆rG' reverse coupling for R_tx_ser__L_c2er + simultaneous use for R_tx_ser__L_c2er  (cytoplasm)

2931. transformed Gibbs energy of reaction for tx_ser__L_c2er (V_DRG_tx_ser__L_c2er)
   ∆rG' for R_tx_ser__L_c2er + ∆rG' reverse coupling for R_tx_ser__L_c2er ⇌ ∆rG' forward coupling for R_tx_ser__L_c2er  (cytoplasm)

2932. forward use variable for tx_ser__L_c2er (V_FU_tx_ser__L_c2er)
   1000 flux forward coupling for R_tx_ser__L_c2er → 1000 ∆rG' forward coupling for R_tx_ser__L_c2er + simultaneous use for R_tx_ser__L_c2er  (cytoplasm)

2933. reverse use variable for tx_ser__L_c2erm (V_RU_tx_ser__L_c2erm)
   1000 flux reverse coupling for R_tx_ser__L_c2erm → 1000 ∆rG' reverse coupling for R_tx_ser__L_c2erm + simultaneous use for R_tx_ser__L_c2erm  (cytoplasm)

2934. transformed Gibbs energy of reaction for tx_ser__L_c2erm (V_DRG_tx_ser__L_c2erm)
   ∆rG' for R_tx_ser__L_c2erm + ∆rG' reverse coupling for R_tx_ser__L_c2erm ⇌ ∆rG' forward coupling for R_tx_ser__L_c2erm  (cytoplasm)

2935. forward use variable for tx_ser__L_c2erm (V_FU_tx_ser__L_c2erm)
   1000 flux forward coupling for R_tx_ser__L_c2erm → 1000 ∆rG' forward coupling for R_tx_ser__L_c2erm + simultaneous use for R_tx_ser__L_c2erm  (cytoplasm)

2936. reverse use variable for tx_stcoa_c2erm (V_RU_tx_stcoa_c2erm)
   1000 flux reverse coupling for R_tx_stcoa_c2erm → 1000 ∆rG' reverse coupling for R_tx_stcoa_c2erm + simultaneous use for R_tx_stcoa_c2erm  (cytoplasm)

2937. transformed Gibbs energy of reaction for tx_stcoa_c2erm (V_DRG_tx_stcoa_c2erm)
   ∆rG' for R_tx_stcoa_c2erm + ∆rG' reverse coupling for R_tx_stcoa_c2erm ⇌ ∆rG' forward coupling for R_tx_stcoa_c2erm  (cytoplasm)

2938. forward use variable for tx_stcoa_c2erm (V_FU_tx_stcoa_c2erm)
   1000 flux forward coupling for R_tx_stcoa_c2erm → 1000 ∆rG' forward coupling for R_tx_stcoa_c2erm + simultaneous use for R_tx_stcoa_c2erm  (cytoplasm)

2939. reverse use variable for tx_stcoa_c2lp (V_RU_tx_stcoa_c2lp)
   1000 flux reverse coupling for R_tx_stcoa_c2lp → 1000 ∆rG' reverse coupling for R_tx_stcoa_c2lp + simultaneous use for R_tx_stcoa_c2lp  (cytoplasm)

2940. transformed Gibbs energy of reaction for tx_stcoa_c2lp (V_DRG_tx_stcoa_c2lp)
   ∆rG' for R_tx_stcoa_c2lp + ∆rG' reverse coupling for R_tx_stcoa_c2lp ⇌ ∆rG' forward coupling for R_tx_stcoa_c2lp  (cytoplasm)

2941. forward use variable for tx_stcoa_c2lp (V_FU_tx_stcoa_c2lp)
   1000 flux forward coupling for R_tx_stcoa_c2lp → 1000 ∆rG' forward coupling for R_tx_stcoa_c2lp + simultaneous use for R_tx_stcoa_c2lp  (cytoplasm)

2942. forward use variable for tx_tchola_e2c (V_FU_tx_tchola_e2c)
   1000 flux forward coupling for R_tx_tchola_e2c → 1000 ∆rG' forward coupling for R_tx_tchola_e2c  (cytoplasm)

2943. reverse use variable for tx_tdcoa_c2erm (V_RU_tx_tdcoa_c2erm)
   1000 flux reverse coupling for R_tx_tdcoa_c2erm → 1000 ∆rG' reverse coupling for R_tx_tdcoa_c2erm + simultaneous use for R_tx_tdcoa_c2erm  (cytoplasm)

2944. transformed Gibbs energy of reaction for tx_tdcoa_c2erm (V_DRG_tx_tdcoa_c2erm)
   ∆rG' for R_tx_tdcoa_c2erm + ∆rG' reverse coupling for R_tx_tdcoa_c2erm ⇌ ∆rG' forward coupling for R_tx_tdcoa_c2erm  (cytoplasm)

2945. forward use variable for tx_tdcoa_c2erm (V_FU_tx_tdcoa_c2erm)
   1000 flux forward coupling for R_tx_tdcoa_c2erm → 1000 ∆rG' forward coupling for R_tx_tdcoa_c2erm + simultaneous use for R_tx_tdcoa_c2erm  (cytoplasm)

2946. reverse use variable for tx_tdcoa_c2lp (V_RU_tx_tdcoa_c2lp)
   1000 flux reverse coupling for R_tx_tdcoa_c2lp → 1000 ∆rG' reverse coupling for R_tx_tdcoa_c2lp + simultaneous use for R_tx_tdcoa_c2lp  (cytoplasm)

2947. transformed Gibbs energy of reaction for tx_tdcoa_c2lp (V_DRG_tx_tdcoa_c2lp)
   ∆rG' for R_tx_tdcoa_c2lp + ∆rG' reverse coupling for R_tx_tdcoa_c2lp ⇌ ∆rG' forward coupling for R_tx_tdcoa_c2lp  (cytoplasm)

2948. forward use variable for tx_tdcoa_c2lp (V_FU_tx_tdcoa_c2lp)
   1000 flux forward coupling for R_tx_tdcoa_c2lp → 1000 ∆rG' forward coupling for R_tx_tdcoa_c2lp + simultaneous use for R_tx_tdcoa_c2lp  (cytoplasm)

2949. reverse use variable for tx_tet_e2c (V_RU_tx_tet_e2c)
   1000 flux reverse coupling for R_tx_tet_e2c → 1000 ∆rG' reverse coupling for R_tx_tet_e2c + simultaneous use for R_tx_tet_e2c  (cytoplasm)

2950. transformed Gibbs energy of reaction for tx_tet_e2c (V_DRG_tx_tet_e2c)
   ∆rG' for R_tx_tet_e2c + ∆rG' reverse coupling for R_tx_tet_e2c ⇌ ∆rG' forward coupling for R_tx_tet_e2c  (cytoplasm)

2951. forward use variable for tx_tet_e2c (V_FU_tx_tet_e2c)
   1000 flux forward coupling for R_tx_tet_e2c → 1000 ∆rG' forward coupling for R_tx_tet_e2c + simultaneous use for R_tx_tet_e2c  (cytoplasm)

2952. reverse use variable for tx_thr__L_c2v (V_RU_tx_thr__L_c2v)
   1000 flux reverse coupling for R_tx_thr__L_c2v → 1000 ∆rG' reverse coupling for R_tx_thr__L_c2v + simultaneous use for R_tx_thr__L_c2v  (cytoplasm)

2953. transformed Gibbs energy of reaction for tx_thr__L_c2v (V_DRG_tx_thr__L_c2v)
   ∆rG' for R_tx_thr__L_c2v + ∆rG' reverse coupling for R_tx_thr__L_c2v ⇌ ∆rG' forward coupling for R_tx_thr__L_c2v  (cytoplasm)

2954. forward use variable for tx_thr__L_c2v (V_FU_tx_thr__L_c2v)
   1000 flux forward coupling for R_tx_thr__L_c2v → 1000 ∆rG' forward coupling for R_tx_thr__L_c2v + simultaneous use for R_tx_thr__L_c2v  (cytoplasm)

2955. reverse use variable for tx_tre_c2v (V_RU_tx_tre_c2v)
   1000 flux reverse coupling for R_tx_tre_c2v → 1000 ∆rG' reverse coupling for R_tx_tre_c2v + simultaneous use for R_tx_tre_c2v  (cytoplasm)

2956. transformed Gibbs energy of reaction for tx_tre_c2v (V_DRG_tx_tre_c2v)
   ∆rG' for R_tx_tre_c2v + ∆rG' reverse coupling for R_tx_tre_c2v ⇌ ∆rG' forward coupling for R_tx_tre_c2v  (cytoplasm)

2957. forward use variable for tx_tre_c2v (V_FU_tx_tre_c2v)
   1000 flux forward coupling for R_tx_tre_c2v → 1000 ∆rG' forward coupling for R_tx_tre_c2v + simultaneous use for R_tx_tre_c2v  (cytoplasm)

2958. reverse use variable for tx_tsul_c2m (V_RU_tx_tsul_c2m)
   1000 flux reverse coupling for R_tx_tsul_c2m → 1000 ∆rG' reverse coupling for R_tx_tsul_c2m + simultaneous use for R_tx_tsul_c2m  (cytoplasm)

2959. transformed Gibbs energy of reaction for tx_tsul_c2m (V_DRG_tx_tsul_c2m)
   ∆rG' for R_tx_tsul_c2m + ∆rG' reverse coupling for R_tx_tsul_c2m ⇌ ∆rG' forward coupling for R_tx_tsul_c2m  (cytoplasm)

2960. forward use variable for tx_tsul_c2m (V_FU_tx_tsul_c2m)
   1000 flux forward coupling for R_tx_tsul_c2m → 1000 ∆rG' forward coupling for R_tx_tsul_c2m + simultaneous use for R_tx_tsul_c2m  (cytoplasm)

2961. reverse use variable for tx_ttccoa_c2er (V_RU_tx_ttccoa_c2er)
   1000 flux reverse coupling for R_tx_ttccoa_c2er → 1000 ∆rG' reverse coupling for R_tx_ttccoa_c2er + simultaneous use for R_tx_ttccoa_c2er  (cytoplasm)

2962. transformed Gibbs energy of reaction for tx_ttccoa_c2er (V_DRG_tx_ttccoa_c2er)
   ∆rG' for R_tx_ttccoa_c2er + ∆rG' reverse coupling for R_tx_ttccoa_c2er ⇌ ∆rG' forward coupling for R_tx_ttccoa_c2er  (cytoplasm)

2963. forward use variable for tx_ttccoa_c2er (V_FU_tx_ttccoa_c2er)
   1000 flux forward coupling for R_tx_ttccoa_c2er → 1000 ∆rG' forward coupling for R_tx_ttccoa_c2er + simultaneous use for R_tx_ttccoa_c2er  (cytoplasm)

2964. reverse use variable for tx_ttccoa_c2erm (V_RU_tx_ttccoa_c2erm)
   1000 flux reverse coupling for R_tx_ttccoa_c2erm → 1000 ∆rG' reverse coupling for R_tx_ttccoa_c2erm + simultaneous use for R_tx_ttccoa_c2erm  (cytoplasm)

2965. transformed Gibbs energy of reaction for tx_ttccoa_c2erm (V_DRG_tx_ttccoa_c2erm)
   ∆rG' for R_tx_ttccoa_c2erm + ∆rG' reverse coupling for R_tx_ttccoa_c2erm ⇌ ∆rG' forward coupling for R_tx_ttccoa_c2erm  (cytoplasm)

2966. forward use variable for tx_ttccoa_c2erm (V_FU_tx_ttccoa_c2erm)
   1000 flux forward coupling for R_tx_ttccoa_c2erm → 1000 ∆rG' forward coupling for R_tx_ttccoa_c2erm + simultaneous use for R_tx_ttccoa_c2erm  (cytoplasm)

2967. reverse use variable for tx_ttccoa_ce2c (V_RU_tx_ttccoa_ce2c)
   1000 flux reverse coupling for R_tx_ttccoa_ce2c → 1000 ∆rG' reverse coupling for R_tx_ttccoa_ce2c + simultaneous use for R_tx_ttccoa_ce2c  (cytoplasm)

2968. transformed Gibbs energy of reaction for tx_ttccoa_ce2c (V_DRG_tx_ttccoa_ce2c)
   ∆rG' for R_tx_ttccoa_ce2c + ∆rG' reverse coupling for R_tx_ttccoa_ce2c ⇌ ∆rG' forward coupling for R_tx_ttccoa_ce2c  (cytoplasm)

2969. forward use variable for tx_ttccoa_ce2c (V_FU_tx_ttccoa_ce2c)
   1000 flux forward coupling for R_tx_ttccoa_ce2c → 1000 ∆rG' forward coupling for R_tx_ttccoa_ce2c + simultaneous use for R_tx_ttccoa_ce2c  (cytoplasm)

2970. reverse use variable for tx_ttccoa_lp2c (V_RU_tx_ttccoa_lp2c)
   1000 flux reverse coupling for R_tx_ttccoa_lp2c → 1000 ∆rG' reverse coupling for R_tx_ttccoa_lp2c + simultaneous use for R_tx_ttccoa_lp2c  (cytoplasm)

2971. transformed Gibbs energy of reaction for tx_ttccoa_lp2c (V_DRG_tx_ttccoa_lp2c)
   ∆rG' for R_tx_ttccoa_lp2c + ∆rG' reverse coupling for R_tx_ttccoa_lp2c ⇌ ∆rG' forward coupling for R_tx_ttccoa_lp2c  (cytoplasm)

2972. forward use variable for tx_ttccoa_lp2c (V_FU_tx_ttccoa_lp2c)
   1000 flux forward coupling for R_tx_ttccoa_lp2c → 1000 ∆rG' forward coupling for R_tx_ttccoa_lp2c + simultaneous use for R_tx_ttccoa_lp2c  (cytoplasm)

2973. reverse use variable for tx_tyr__L_c2p (V_RU_tx_tyr__L_c2p)
   1000 flux reverse coupling for R_tx_tyr__L_c2p → 1000 ∆rG' reverse coupling for R_tx_tyr__L_c2p + simultaneous use for R_tx_tyr__L_c2p  (cytoplasm)

2974. transformed Gibbs energy of reaction for tx_tyr__L_c2p (V_DRG_tx_tyr__L_c2p)
   ∆rG' for R_tx_tyr__L_c2p + ∆rG' reverse coupling for R_tx_tyr__L_c2p ⇌ ∆rG' forward coupling for R_tx_tyr__L_c2p  (cytoplasm)

2975. forward use variable for tx_tyr__L_c2p (V_FU_tx_tyr__L_c2p)
   1000 flux forward coupling for R_tx_tyr__L_c2p → 1000 ∆rG' forward coupling for R_tx_tyr__L_c2p + simultaneous use for R_tx_tyr__L_c2p  (cytoplasm)

2976. reverse use variable for tx_tyr__L_v2c (V_RU_tx_tyr__L_v2c)
   1000 flux reverse coupling for R_tx_tyr__L_v2c → 1000 ∆rG' reverse coupling for R_tx_tyr__L_v2c + simultaneous use for R_tx_tyr__L_v2c  (cytoplasm)

2977. transformed Gibbs energy of reaction for tx_tyr__L_v2c (V_DRG_tx_tyr__L_v2c)
   ∆rG' for R_tx_tyr__L_v2c + ∆rG' reverse coupling for R_tx_tyr__L_v2c ⇌ ∆rG' forward coupling for R_tx_tyr__L_v2c  (cytoplasm)

2978. forward use variable for tx_tyr__L_v2c (V_FU_tx_tyr__L_v2c)
   1000 flux forward coupling for R_tx_tyr__L_v2c → 1000 ∆rG' forward coupling for R_tx_tyr__L_v2c + simultaneous use for R_tx_tyr__L_v2c  (cytoplasm)

2979. reverse use variable for tx_udpg_c2er (V_RU_tx_udpg_c2er)
   1000 flux reverse coupling for R_tx_udpg_c2er → 1000 ∆rG' reverse coupling for R_tx_udpg_c2er + simultaneous use for R_tx_udpg_c2er  (cytoplasm)

2980. transformed Gibbs energy of reaction for tx_udpg_c2er (V_DRG_tx_udpg_c2er)
   ∆rG' for R_tx_udpg_c2er + ∆rG' reverse coupling for R_tx_udpg_c2er ⇌ ∆rG' forward coupling for R_tx_udpg_c2er  (cytoplasm)

2981. forward use variable for tx_udpg_c2er (V_FU_tx_udpg_c2er)
   1000 flux forward coupling for R_tx_udpg_c2er → 1000 ∆rG' forward coupling for R_tx_udpg_c2er + simultaneous use for R_tx_udpg_c2er  (cytoplasm)

2982. reverse use variable for tx_ump_c2er (V_RU_tx_ump_c2er)
   1000 flux reverse coupling for R_tx_ump_c2er → 1000 ∆rG' reverse coupling for R_tx_ump_c2er + simultaneous use for R_tx_ump_c2er  (cytoplasm)

2983. transformed Gibbs energy of reaction for tx_ump_c2er (V_DRG_tx_ump_c2er)
   ∆rG' for R_tx_ump_c2er + ∆rG' reverse coupling for R_tx_ump_c2er ⇌ ∆rG' forward coupling for R_tx_ump_c2er  (cytoplasm)

2984. forward use variable for tx_ump_c2er (V_FU_tx_ump_c2er)
   1000 flux forward coupling for R_tx_ump_c2er → 1000 ∆rG' forward coupling for R_tx_ump_c2er + simultaneous use for R_tx_ump_c2er  (cytoplasm)

2985. reverse use variable for tx_ump_c2g (V_RU_tx_ump_c2g)
   1000 flux reverse coupling for R_tx_ump_c2g → 1000 ∆rG' reverse coupling for R_tx_ump_c2g + simultaneous use for R_tx_ump_c2g  (cytoplasm)

2986. transformed Gibbs energy of reaction for tx_ump_c2g (V_DRG_tx_ump_c2g)
   ∆rG' for R_tx_ump_c2g + ∆rG' reverse coupling for R_tx_ump_c2g ⇌ ∆rG' forward coupling for R_tx_ump_c2g  (cytoplasm)

2987. forward use variable for tx_ump_c2g (V_FU_tx_ump_c2g)
   1000 flux forward coupling for R_tx_ump_c2g → 1000 ∆rG' forward coupling for R_tx_ump_c2g + simultaneous use for R_tx_ump_c2g  (cytoplasm)

2988. reverse use variable for tx_ump_e2c (V_RU_tx_ump_e2c)
   1000 flux reverse coupling for R_tx_ump_e2c → 1000 ∆rG' reverse coupling for R_tx_ump_e2c + simultaneous use for R_tx_ump_e2c  (cytoplasm)

2989. transformed Gibbs energy of reaction for tx_ump_e2c (V_DRG_tx_ump_e2c)
   ∆rG' for R_tx_ump_e2c + ∆rG' reverse coupling for R_tx_ump_e2c ⇌ ∆rG' forward coupling for R_tx_ump_e2c  (cytoplasm)

2990. forward use variable for tx_ump_e2c (V_FU_tx_ump_e2c)
   1000 flux forward coupling for R_tx_ump_e2c → 1000 ∆rG' forward coupling for R_tx_ump_e2c + simultaneous use for R_tx_ump_e2c  (cytoplasm)

2991. reverse use variable for tx_zymst_c2erm (V_RU_tx_zymst_c2erm)
   1000 flux reverse coupling for R_tx_zymst_c2erm → 1000 ∆rG' reverse coupling for R_tx_zymst_c2erm + simultaneous use for R_tx_zymst_c2erm  (cytoplasm)

2992. transformed Gibbs energy of reaction for tx_zymst_c2erm (V_DRG_tx_zymst_c2erm)
   ∆rG' for R_tx_zymst_c2erm + ∆rG' reverse coupling for R_tx_zymst_c2erm ⇌ ∆rG' forward coupling for R_tx_zymst_c2erm  (cytoplasm)

2993. forward use variable for tx_zymst_c2erm (V_FU_tx_zymst_c2erm)
   1000 flux forward coupling for R_tx_zymst_c2erm → 1000 ∆rG' forward coupling for R_tx_zymst_c2erm + simultaneous use for R_tx_zymst_c2erm  (cytoplasm)

2994. reverse use variable for tx_zymst_ce2c (V_RU_tx_zymst_ce2c)
   1000 flux reverse coupling for R_tx_zymst_ce2c → 1000 ∆rG' reverse coupling for R_tx_zymst_ce2c + simultaneous use for R_tx_zymst_ce2c  (cytoplasm)

2995. transformed Gibbs energy of reaction for tx_zymst_ce2c (V_DRG_tx_zymst_ce2c)
   ∆rG' for R_tx_zymst_ce2c + ∆rG' reverse coupling for R_tx_zymst_ce2c ⇌ ∆rG' forward coupling for R_tx_zymst_ce2c  (cytoplasm)

2996. forward use variable for tx_zymst_ce2c (V_FU_tx_zymst_ce2c)
   1000 flux forward coupling for R_tx_zymst_ce2c → 1000 ∆rG' forward coupling for R_tx_zymst_ce2c + simultaneous use for R_tx_zymst_ce2c  (cytoplasm)

2997. reverse use variable for tx_zymst_e2ce (V_RU_tx_zymst_e2ce)
   1000 flux reverse coupling for R_tx_zymst_e2ce → 1000 ∆rG' reverse coupling for R_tx_zymst_e2ce + simultaneous use for R_tx_zymst_e2ce  (cytoplasm)

2998. transformed Gibbs energy of reaction for tx_zymst_e2ce (V_DRG_tx_zymst_e2ce)
   ∆rG' for R_tx_zymst_e2ce + ∆rG' reverse coupling for R_tx_zymst_e2ce ⇌ ∆rG' forward coupling for R_tx_zymst_e2ce  (cytoplasm)

2999. forward use variable for tx_zymst_e2ce (V_FU_tx_zymst_e2ce)
   1000 flux forward coupling for R_tx_zymst_e2ce → 1000 ∆rG' forward coupling for R_tx_zymst_e2ce + simultaneous use for R_tx_zymst_e2ce  (cytoplasm)

3000. reverse use variable for tx_zymst_erm2lp (V_RU_tx_zymst_erm2lp)
   1000 flux reverse coupling for R_tx_zymst_erm2lp → 1000 ∆rG' reverse coupling for R_tx_zymst_erm2lp + simultaneous use for R_tx_zymst_erm2lp  (cytoplasm)

3001. transformed Gibbs energy of reaction for tx_zymst_erm2lp (V_DRG_tx_zymst_erm2lp)
   ∆rG' for R_tx_zymst_erm2lp + ∆rG' reverse coupling for R_tx_zymst_erm2lp ⇌ ∆rG' forward coupling for R_tx_zymst_erm2lp  (cytoplasm)

3002. forward use variable for tx_zymst_erm2lp (V_FU_tx_zymst_erm2lp)
   1000 flux forward coupling for R_tx_zymst_erm2lp → 1000 ∆rG' forward coupling for R_tx_zymst_erm2lp + simultaneous use for R_tx_zymst_erm2lp  (cytoplasm)

3003. reverse use variable for IPDPtlp (V_RU_IPDPtlp)
   1000 flux reverse coupling for R_IPDPtlp → 1000 ∆rG' reverse coupling for R_IPDPtlp + simultaneous use for R_IPDPtlp  (cytoplasm)

3004. transformed Gibbs energy of reaction for IPDPtlp (V_DRG_IPDPtlp)
   ∆rG' for R_IPDPtlp + ∆rG' reverse coupling for R_IPDPtlp ⇌ ∆rG' forward coupling for R_IPDPtlp  (cytoplasm)

3005. forward use variable for IPDPtlp (V_FU_IPDPtlp)
   1000 flux forward coupling for R_IPDPtlp → 1000 ∆rG' forward coupling for R_IPDPtlp + simultaneous use for R_IPDPtlp  (cytoplasm)

3006. reverse use variable for UDPter (V_RU_UDPter)
   1000 flux reverse coupling for R_UDPter → 1000 ∆rG' reverse coupling for R_UDPter + simultaneous use for R_UDPter  (cytoplasm)

3007. transformed Gibbs energy of reaction for UDPter (V_DRG_UDPter)
   ∆rG' for R_UDPter + ∆rG' reverse coupling for R_UDPter ⇌ ∆rG' forward coupling for R_UDPter  (cytoplasm)

3008. forward use variable for UDPter (V_FU_UDPter)
   1000 flux forward coupling for R_UDPter → 1000 ∆rG' forward coupling for R_UDPter + simultaneous use for R_UDPter  (cytoplasm)

3009. forward use variable for GLCter (V_FU_GLCter)
   1000 flux forward coupling for R_GLCter → 1000 ∆rG' forward coupling for R_GLCter  (cytoplasm)

3010. forward use variable for MANter (V_FU_MANter)
   1000 flux forward coupling for R_MANter → 1000 ∆rG' forward coupling for R_MANter  (cytoplasm)

3011. forward use variable for GDPter (V_FU_GDPter)
   1000 flux forward coupling for R_GDPter → 1000 ∆rG' forward coupling for R_GDPter  (cytoplasm)

3012. log reactant concentration of M_23camp_c (V_LC_23camp_c)
   5.70801 ∆rG' for R_tx_23camp_e2c → 5.70801 ∆rG' for R_23CAPPD  (cytoplasm)

3013. log reactant concentration of M_amp2p_c (V_LC_amp2p_c)
   5.70801 ∆rG' for R_23CAPPD + 5.70801 ∆rG' for R_r_4465 → 5.70801 ∆rG' for R_r_4495  (cytoplasm)

3014. log reactant concentration of M_pi_c (V_LC_pi_c)
   5.70801 ∆rG' for R_2DOXG6PP + 5.70801 ∆rG' for R_3NUCLE1 + 5.70801 ∆rG' for R_3NUCLE2 + 5.70801 ∆rG' for R_3NUCLE4 + 5.70801 ∆rG' for R_4HTHRS + 5.70801 ∆rG' for R_ACCOAC + 5.70801 ∆rG' for R_ACP1_FMN + 5.70801 ∆rG' for R_ADSS + 5.70801 ∆rG' for R_ASAD + 5.70801 ∆rG' for R_ASPCT + 5.70801 ∆rG' for R_ATPM + 5.70801 ∆rG' for R_ATPS + 5.70801 ∆rG' for R_CBPS + 5.70801 ∆rG' for R_CDPPH + 5.70801 ∆rG' for R_CHORS + 5.70801 ∆rG' for R_CTPS1 + 5.70801 ∆rG' for R_CTPS2 + 5.70801 ∆rG' for R_DBTS + 5.70801 ∆rG' for R_DHFS + 5.70801 ∆rG' for R_DPMVD + 5.70801 ∆rG' for R_FA160COAabcp_1 + 5.70801 ∆rG' for R_FBP + 5.70801 ∆rG' for R_FBP26 + 5.70801 ∆rG' for R_FTHFI + 5.70801 ∆rG' for R_FTHFLi + 5.70801 ∆rG' for R_G3PT + 5.70801 ∆rG' for R_GLNS + 5.70801 ∆rG' for R_HISTP + 5.70801 ∆rG' for R_HYPOE + 5.70801 ∆rG' for R_IDPA + 5.70801 ∆rG' for R_LGNCCOAtcx_1 + 5.70801 ∆rG' for R_MALtm + 5.70801 ∆rG' for R_METAT + 5.70801 ∆rG' for R_MGSA + 5.70801 ∆rG' for R_MI1PP + 5.70801 ∆rG' for R_NAPRT + 5.70801 ∆rG' for R_NDP1 + 5.70801 ∆rG' for R_NDP3 + 5.70801 ∆rG' for R_NDP4 + 5.70801 ∆rG' for R_NDP7 + 5.70801 ∆rG' for R_NTD1 + 5.70801 ∆rG' for R_NTD10 + 5.70801 ∆rG' for R_NTD11 + 5.70801 ∆rG' for R_NTD2 + 5.70801 ∆rG' for R_NTD3 + 5.70801 ∆rG' for R_NTD4 + 5.70801 ∆rG' for R_NTD5 + 5.70801 ∆rG' for R_NTD6 + 5.70801 ∆rG' for R_NTD7 + 5.70801 ∆rG' for R_NTD8 + 5.70801 ∆rG' for R_NTD9 + 5.70801 ∆rG' for R_NTP10 + 5.70801 ∆rG' for R_NTP2 + 5.70801 ∆rG' for R_NTP3 + 5.70801 ∆rG' for R_NTP4 + 5.70801 ∆rG' for R_NTP5 + 5.70801 ∆rG' for R_NTP7 + 5.70801 ∆rG' for R_OCBT + 5.70801 ∆rG' for R_OPAH + 5.70801 ∆rG' for R_PC + 5.70801 ∆rG' for R_PGLYCP + 5.70801 ∆rG' for R_PIt2r + 11.416 ∆rG' for R_PPA + 5.70801 ∆rG' for R_PSCVT + 5.70801 ∆rG' for R_PSP_L + 5.70801 ∆rG' for R_PYDXS + 5.70801 ∆rG' for R_SBP + 5.70801 ∆rG' for R_STCOATxc + 5.70801 ∆rG' for R_SUCCtm + 5.70801 ∆rG' for R_THMP + 5.70801 ∆rG' for R_THRS + 5.70801 ∆rG' for R_TRE6PP + 5.70801 ∆rG' for R_UREASE + 5.70801 ∆rG' for R_VATPase + 5.70801 ∆rG' for R_VATPaseg + 5.70801 ∆rG' for R_r_0964 + 5.70801 ∆rG' for R_r_1028 + 5.70801 ∆rG' for R_r_2219 + 5.70801 ∆rG' for R_r_2220 + 5.70801 ∆rG' for R_r_2224 + 5.70801 ∆rG' for R_r_2225 + 5.70801 ∆rG' for R_r_2228 + 5.70801 ∆rG' for R_r_4357 + 5.70801 ∆rG' for R_r_4363 + 5.70801 ∆rG' for R_r_4370 + 5.70801 ∆rG' for R_r_4435 + 5.70801 ∆rG' for R_r_4495 + 5.70801 ∆rG' for R_r_4567 → 5.70801 ∆rG' for R_GAPD + 5.70801 ∆rG' for R_PIt2m + 5.70801 ∆rG' for R_PItg + 5.70801 ∆rG' for R_r_4758 + 5.70801 ∆rG' for R_tx_pi_c2ce + 5.70801 ∆rG' for R_tx_pi_c2erm + 5.70801 ∆rG' for R_tx_pi_c2gm + 5.70801 ∆rG' for R_tx_pi_c2vm  (cytoplasm)

3015. log reactant concentration of M_nadh_c (V_LC_nadh_c)
   5.70801 ∆rG' for R_3MBZALDH + 5.70801 ∆rG' for R_ABTD + 5.70801 ∆rG' for R_ABTDG + 5.70801 ∆rG' for R_ALCD2x + 5.70801 ∆rG' for R_ALDD19xr + 5.70801 ∆rG' for R_ALDD22x + 5.70801 ∆rG' for R_ALDD2x + 5.70801 ∆rG' for R_ALDD32 + 5.70801 ∆rG' for R_ARAB1D1 + 5.70801 ∆rG' for R_BTDD_RR + 5.70801 ∆rG' for R_BZALDH + 5.70801 ∆rG' for R_FALDH + 5.70801 ∆rG' for R_FDH + 5.70801 ∆rG' for R_GAPD + 5.70801 ∆rG' for R_GLUDxi + 5.70801 ∆rG' for R_GLYALDDr + 5.70801 ∆rG' for R_GLYCLTDx + 11.416 ∆rG' for R_HISTD + 5.70801 ∆rG' for R_IMPD + 5.70801 ∆rG' for R_IPMD + 5.70801 ∆rG' for R_LCADi + 5.70801 ∆rG' for R_MDH + 5.70801 ∆rG' for R_MMSAD3 + 5.70801 ∆rG' for R_MNLDH2 + 5.70801 ∆rG' for R_NABTNO + 5.70801 ∆rG' for R_PPND2 + 5.70801 ∆rG' for R_RE1317C + 5.70801 ∆rG' for R_SACCD2 + 5.70801 ∆rG' for R_SBTD_D2 + 5.70801 ∆rG' for R_SBTD_L + 5.70801 ∆rG' for R_XYLTD_D + 5.70801 ∆rG' for R_r0688 + 5.70801 ∆rG' for R_r_4176 + 5.70801 ∆rG' for R_r_4297 + 5.70801 ∆rG' for R_r_4298 + 5.70801 ∆rG' for R_r_4299 + 5.70801 ∆rG' for R_r_4301 + 5.70801 ∆rG' for R_r_4303 + 5.70801 ∆rG' for R_r_4304 + 5.70801 ∆rG' for R_r_4305 + 5.70801 ∆rG' for R_r_4306 + 5.70801 ∆rG' for R_r_4307 + 5.70801 ∆rG' for R_r_4570 + 5.70801 ∆rG' for R_r_4678 + 5.70801 ∆rG' for R_r_4719 → 5.70801 ∆rG' for R_ACTD + 5.70801 ∆rG' for R_ALCD25xi + 5.70801 ∆rG' for R_ALCD2ir + 5.70801 ∆rG' for R_FMNRx + 5.70801 ∆rG' for R_G3PD1ir + 5.70801 ∆rG' for R_GLUSx + 5.70801 ∆rG' for R_HSDxi + 5.70801 ∆rG' for R_NADH2_u6cm + 5.70801 ∆rG' for R_r_0771 + 5.70801 ∆rG' for R_r_4652 + 5.70801 ∆rG' for R_r_4670 + 5.70801 ∆rG' for R_tx_nadh_c2erm  (cytoplasm)

3016. log reactant concentration of M_nad_c (V_LC_nad_c)
   5.70801 ∆rG' for R_ACTD + 5.70801 ∆rG' for R_ALCD25xi + 5.70801 ∆rG' for R_ALCD2ir + 5.70801 ∆rG' for R_FMNRx + 5.70801 ∆rG' for R_G3PD1ir + 5.70801 ∆rG' for R_GLUSx + 5.70801 ∆rG' for R_HSDxi + 5.70801 ∆rG' for R_NADH2_u6cm + 5.70801 ∆rG' for R_NADS2 + 5.70801 ∆rG' for R_NMNAT + 5.70801 ∆rG' for R_r_4652 + 5.70801 ∆rG' for R_r_4670 → 5.70801 ∆rG' for R_3MBZALDH + 5.70801 ∆rG' for R_ABTD + 5.70801 ∆rG' for R_ABTDG + 5.70801 ∆rG' for R_ALCD2x + 5.70801 ∆rG' for R_ALDD19xr + 5.70801 ∆rG' for R_ALDD22x + 5.70801 ∆rG' for R_ALDD2x + 5.70801 ∆rG' for R_ALDD32 + 5.70801 ∆rG' for R_ARAB1D1 + 5.70801 ∆rG' for R_BTDD_RR + 5.70801 ∆rG' for R_BZALDH + 5.70801 ∆rG' for R_FALDH + 5.70801 ∆rG' for R_FDH + 5.70801 ∆rG' for R_GAPD + 5.70801 ∆rG' for R_GLUDxi + 5.70801 ∆rG' for R_GLYALDDr + 5.70801 ∆rG' for R_GLYCLTDx + 11.416 ∆rG' for R_HISTD + 5.70801 ∆rG' for R_IMPD + 5.70801 ∆rG' for R_IPMD + 5.70801 ∆rG' for R_LCADi + 5.70801 ∆rG' for R_MDH + 5.70801 ∆rG' for R_MMSAD3 + 5.70801 ∆rG' for R_MNLDH2 + 5.70801 ∆rG' for R_NABTNO + 5.70801 ∆rG' for R_NADK + 5.70801 ∆rG' for R_NADtm + 5.70801 ∆rG' for R_PPND2 + 5.70801 ∆rG' for R_RE1317C + 5.70801 ∆rG' for R_SACCD2 + 5.70801 ∆rG' for R_SBTD_D2 + 5.70801 ∆rG' for R_SBTD_L + 5.70801 ∆rG' for R_XYLTD_D + 5.70801 ∆rG' for R_r0688 + 5.70801 ∆rG' for R_r_1230 + 5.70801 ∆rG' for R_r_1231 + 5.70801 ∆rG' for R_r_1232 + 5.70801 ∆rG' for R_r_4176 + 5.70801 ∆rG' for R_r_4297 + 5.70801 ∆rG' for R_r_4298 + 5.70801 ∆rG' for R_r_4299 + 5.70801 ∆rG' for R_r_4301 + 5.70801 ∆rG' for R_r_4303 + 5.70801 ∆rG' for R_r_4304 + 5.70801 ∆rG' for R_r_4305 + 5.70801 ∆rG' for R_r_4306 + 5.70801 ∆rG' for R_r_4307 + 5.70801 ∆rG' for R_r_4570 + 5.70801 ∆rG' for R_r_4678 + 5.70801 ∆rG' for R_r_4719 + 5.70801 ∆rG' for R_tx_nad_c2erm  (cytoplasm)

3017. log reactant concentration of M_xylu__L_c (V_LC_xylu__L_c)
   5.70801 ∆rG' for R_ABTD → 5.70801 ∆rG' for R_XYLUR  (cytoplasm)

3018. log reactant concentration of M_nadp_c (V_LC_nadp_c)
   5.70801 ∆rG' for R_5DGLCNR + 5.70801 ∆rG' for R_ALCD19y + 5.70801 ∆rG' for R_ALCD25yi + 5.70801 ∆rG' for R_ARABR + 5.70801 ∆rG' for R_ASAD + 5.70801 ∆rG' for R_C14STR + 5.70801 ∆rG' for R_DHFR + 5.70801 ∆rG' for R_DPR + 5.70801 ∆rG' for R_FMNRx2 + 5.70801 ∆rG' for R_GLUDy + 5.70801 ∆rG' for R_GTHOr + 11.416 ∆rG' for R_HMGCOAR + 5.70801 ∆rG' for R_HMR_1509 + 5.70801 ∆rG' for R_HSDy + 5.70801 ∆rG' for R_KYN3OX + 5.70801 ∆rG' for R_LALDO3 + 17.124 ∆rG' for R_LNS14DM + 5.70801 ∆rG' for R_MTHFR3 + 5.70801 ∆rG' for R_NADK + 5.70801 ∆rG' for R_P5CR + 5.70801 ∆rG' for R_SHK3Dr + 5.70801 ∆rG' for R_SQLS + 5.70801 ∆rG' for R_XYLR + 5.70801 ∆rG' for R_XYLUR + 5.70801 ∆rG' for R_r_2113 + 79.9121 ∆rG' for R_r_2140 + 91.3282 ∆rG' for R_r_2141 + 5.70801 ∆rG' for R_r_4275 + 5.70801 ∆rG' for R_r_4276 + 5.70801 ∆rG' for R_r_4491 + 5.70801 ∆rG' for R_r_4654 + 5.70801 ∆rG' for R_r_4672 → 5.70801 ∆rG' for R_ALDD2y + 5.70801 ∆rG' for R_ARAB1D2 + 5.70801 ∆rG' for R_ATHRDHr + 5.70801 ∆rG' for R_GLYCDy + 5.70801 ∆rG' for R_GND + 5.70801 ∆rG' for R_ICDHyr + 5.70801 ∆rG' for R_NADPtru + 5.70801 ∆rG' for R_PYDXOR + 5.70801 ∆rG' for R_SSALy + 5.70801 ∆rG' for R_r_4574 + 5.70801 ∆rG' for R_tx_nadp_c2erm + 5.70801 ∆rG' for R_tx_nadp_c2lp  (cytoplasm)

3019. log reactant concentration of M_nadph_c (V_LC_nadph_c)
   5.70801 ∆rG' for R_ALDD2y + 5.70801 ∆rG' for R_ARAB1D2 + 5.70801 ∆rG' for R_ATHRDHr + 5.70801 ∆rG' for R_GLYCDy + 5.70801 ∆rG' for R_GND + 5.70801 ∆rG' for R_ICDHyr + 5.70801 ∆rG' for R_PYDXOR + 5.70801 ∆rG' for R_SSALy + 5.70801 ∆rG' for R_r_0771 + 5.70801 ∆rG' for R_r_4574 → 5.70801 ∆rG' for R_5DGLCNR + 5.70801 ∆rG' for R_ALCD19y + 5.70801 ∆rG' for R_ALCD25yi + 5.70801 ∆rG' for R_ARABR + 5.70801 ∆rG' for R_ASAD + 5.70801 ∆rG' for R_C14STR + 5.70801 ∆rG' for R_DHFR + 5.70801 ∆rG' for R_DPR + 5.70801 ∆rG' for R_FMNRx2 + 5.70801 ∆rG' for R_GLUDy + 5.70801 ∆rG' for R_GTHOr + 11.416 ∆rG' for R_HMGCOAR + 5.70801 ∆rG' for R_HMR_1509 + 5.70801 ∆rG' for R_HSDy + 5.70801 ∆rG' for R_KYN3OX + 5.70801 ∆rG' for R_LALDO3 + 17.124 ∆rG' for R_LNS14DM + 5.70801 ∆rG' for R_MTHFR3 + 5.70801 ∆rG' for R_NADPHtru + 5.70801 ∆rG' for R_P5CR + 5.70801 ∆rG' for R_SHK3Dr + 5.70801 ∆rG' for R_SQLS + 5.70801 ∆rG' for R_XYLR + 5.70801 ∆rG' for R_XYLUR + 5.70801 ∆rG' for R_r_2113 + 79.9121 ∆rG' for R_r_2140 + 91.3282 ∆rG' for R_r_2141 + 5.70801 ∆rG' for R_r_4275 + 5.70801 ∆rG' for R_r_4276 + 5.70801 ∆rG' for R_r_4491 + 5.70801 ∆rG' for R_r_4654 + 5.70801 ∆rG' for R_r_4672 + 5.70801 ∆rG' for R_tx_nadph_c2erm + 5.70801 ∆rG' for R_tx_nadph_c2lp  (cytoplasm)

3020. log reactant concentration of M_glcn_c (V_LC_glcn_c)
   5.70801 ∆rG' for R_5DGLCNR + 5.70801 ∆rG' for R_r_4567 → 5.70801 ∆rG' for R_GNK  (cytoplasm)

3021. log reactant concentration of M_6pgc_c (V_LC_6pgc_c)
   5.70801 ∆rG' for R_6PGCt6 + 5.70801 ∆rG' for R_GNK → 5.70801 ∆rG' for R_GND + 5.70801 ∆rG' for R_r_4567  (cytoplasm)

3022. log reactant concentration of M_co2_c (V_LC_co2_c)
   5.70801 ∆rG' for R_34HPPOR + 5.70801 ∆rG' for R_3MOPDC + 5.70801 ∆rG' for R_4MOPDC + 5.70801 ∆rG' for R_ADMDC + 11.416 ∆rG' for R_ALPHNH + 5.70801 ∆rG' for R_AOBUTDs + 5.70801 ∆rG' for R_CO2tn + 5.70801 ∆rG' for R_DPMVD + 5.70801 ∆rG' for R_FDH + 5.70801 ∆rG' for R_GND + 5.70801 ∆rG' for R_ICDHyr + 5.70801 ∆rG' for R_IGPS + 5.70801 ∆rG' for R_MMSAD3 + 5.70801 ∆rG' for R_NNDPR + 5.70801 ∆rG' for R_OAADC + 5.70801 ∆rG' for R_OMCDC + 5.70801 ∆rG' for R_ORNDC + 5.70801 ∆rG' for R_PPCK + 5.70801 ∆rG' for R_PPND2 + 5.70801 ∆rG' for R_PPNDH + 5.70801 ∆rG' for R_PPYRDC + 5.70801 ∆rG' for R_PYRDC + 5.70801 ∆rG' for R_PYRDC2 + 5.70801 ∆rG' for R_UGLYCH + 5.70801 ∆rG' for R_r_0094 + 39.9561 ∆rG' for R_r_2140 + 45.6641 ∆rG' for R_r_2141 + 5.70801 ∆rG' for R_r_4574 + 5.70801 ∆rG' for R_r_4575 + 5.70801 ∆rG' for R_r_4651 + 5.70801 ∆rG' for R_r_4669 → 5.70801 ∆rG' for R_CO2t + 5.70801 ∆rG' for R_CO2ter + 5.70801 ∆rG' for R_CO2tm + 5.70801 ∆rG' for R_CO2tp + 5.70801 ∆rG' for R_DBTS + 5.70801 ∆rG' for R_HCO3E + 5.70801 ∆rG' for R_tx_co2_c2erm + 5.70801 ∆rG' for R_tx_co2_c2gm + 5.70801 ∆rG' for R_tx_co2_c2mm + 5.70801 ∆rG' for R_tx_co2_c2vm  (cytoplasm)

3023. log reactant concentration of M_co2_e (V_LC_co2_e)
   5.70801 ∆rG' for R_CO2t → 5.70801 ∆rG' for R_HCO3Ee  (cytoplasm)

3024. log reactant concentration of M_co2_m (V_LC_co2_m)
   5.70801 ∆rG' for R_CO2tm + 5.70801 ∆rG' for R_ICDHxm + 5.70801 ∆rG' for R_ICDHym + 5.70801 ∆rG' for R_ME1m + 5.70801 ∆rG' for R_ME2m + 5.70801 ∆rG' for R_NNDPRm + 5.70801 ∆rG' for R_OMCDCm + 5.70801 ∆rG' for R_r_0044 + 5.70801 ∆rG' for R_r_0545 → 5.70801 ∆rG' for R_HCO3Em  (cytoplasm)

3025. log reactant concentration of M_hco3_m (V_LC_hco3_m)
   5.70801 ∆rG' for R_HCO3Em → 5.70801 ∆rG' for R_ACCOACrm  (cytoplasm)

3026. log reactant concentration of M_adp_m (V_LC_adp_m)
   5.70801 ∆rG' for R_ACCOACrm + 11.416 ∆rG' for R_ADK1m + 5.70801 ∆rG' for R_ADK3m + 5.70801 ∆rG' for R_ATPtm + 5.70801 ∆rG' for R_FTHFLmi + 5.70801 ∆rG' for R_ITCOALm + 5.70801 ∆rG' for R_NADKm + 5.70801 ∆rG' for R_NAPRTm + 5.70801 ∆rG' for R_NDPK10m + 5.70801 ∆rG' for R_NDPK1m + 5.70801 ∆rG' for R_NDPK3m + 5.70801 ∆rG' for R_NDPK4m + 5.70801 ∆rG' for R_NDPK5m + 5.70801 ∆rG' for R_NDPK6m + 5.70801 ∆rG' for R_NDPK7m + 5.70801 ∆rG' for R_NDPK8m + 5.70801 ∆rG' for R_NDPK9m + 5.70801 ∆rG' for R_PPCOAtm + 5.70801 ∆rG' for R_RBFKm + 5.70801 ∆rG' for R_r_0772 → 5.70801 ∆rG' for R_ATPS3m + 5.70801 ∆rG' for R_SUCOASm  (cytoplasm)

3027. log reactant concentration of M_atp_m (V_LC_atp_m)
   5.70801 ∆rG' for R_ATPS3m + 5.70801 ∆rG' for R_SUCOASm → 5.70801 ∆rG' for R_ACCOACrm + 5.70801 ∆rG' for R_ACSm + 5.70801 ∆rG' for R_ADK1m + 5.70801 ∆rG' for R_ATPtm + 5.70801 ∆rG' for R_FMNATm + 5.70801 ∆rG' for R_FTHFLmi + 5.70801 ∆rG' for R_ITCOALm + 5.70801 ∆rG' for R_NADKm + 5.70801 ∆rG' for R_NAPRTm + 5.70801 ∆rG' for R_NDPK10m + 5.70801 ∆rG' for R_NDPK1m + 5.70801 ∆rG' for R_NDPK3m + 5.70801 ∆rG' for R_NDPK4m + 5.70801 ∆rG' for R_NDPK5m + 5.70801 ∆rG' for R_NDPK6m + 5.70801 ∆rG' for R_NDPK7m + 5.70801 ∆rG' for R_NDPK8m + 5.70801 ∆rG' for R_NDPK9m + 5.70801 ∆rG' for R_RBFKm + 5.70801 ∆rG' for R_r_0772  (cytoplasm)